Transport, periplasmatic in Pseudomonas aeruginosa 39016 (part 2 of 2)
Subsystem of AGORA2 Pseudomonas aeruginosa 39016, a genome-scale metabolic model of Pseudomonas aeruginosa 39016, version 2.01. It holds 398 reactions.
Reactions are grouped by the subsystem they have in other AGORA2 strains.

- ATP [cytoplasm] + Glycylphenylalanine [periplasm] + H2O [cytoplasm] -> ADP [cytoplasm] + Glycylphenylalanine [cytoplasm] + H+ [cytoplasm] + phosphate [cytoplasm]. Glycyl-L-phenylalanine transport via ABC system, periplasmatic, no gene assigned.
- Glycylproline [extracellular] <-> Glycylproline [periplasm]. Glycylproline diffusion extracellular to periplasm, no gene assigned.
- ATP [cytoplasm] + Glycylproline [periplasm] + H2O [cytoplasm] -> ADP [cytoplasm] + Glycylproline [cytoplasm] + H+ [cytoplasm] + phosphate [cytoplasm]. Glycyl-L-proline transport via ABC system, periplasmatic, no gene assigned.
- Glycyl-L-tyrosine [extracellular] <-> Glycyl-L-tyrosine [periplasm]. Glycyl-L-tyrosine diffusion extracellular to periplasm, no gene assigned.
- ATP [cytoplasm] + Glycyl-L-tyrosine [periplasm] + H2O [cytoplasm] -> ADP [cytoplasm] + Glycyl-L-tyrosine [cytoplasm] + H+ [cytoplasm] + phosphate [cytoplasm]. Glycyl-L-tyrosine transport via ABC system, periplasmatic, no gene assigned.
- Glycine [extracellular] <-> Glycine [periplasm]. Glycine diffusion extracellular to periplasm, no gene assigned.
- Glycine [periplasm] + H+ [periplasm] <-> Glycine [cytoplasm] + H+ [cytoplasm]. Glycine Reversible Transport via Proton Symport, periplasmatic, no gene assigned.
- H2O [extracellular] <-> H2O [periplasm]. Water diffusion extracellular to periplasm, no gene assigned.
- H2O [periplasm] <-> H2O [cytoplasm]. H2O Transport via Diffusion, periplasmatic, no gene assigned.
- Malonate [extracellular] <-> Malonate [periplasm]. Malonate diffusion extracellular to periplasm, no gene assigned.
- Malonate [periplasm] + Sodium [periplasm] <-> Malonate [cytoplasm] + Sodium [cytoplasm]. Transport of malonate [extraorganism-cytosol](secondary symport), periplasmatic, no gene assigned.
- Hexadecanoate (n-C16:0) [extracellular] <-> Hexadecanoate (n-C16:0) [periplasm]. Hexadecanoate (n-C16:0) diffusion extracellular to periplasm, no gene assigned.
- H+ [periplasm] + Hexadecanoate (n-C16:0) [periplasm] -> H+ [cytoplasm] + Hexadecanoate (n-C16:0) [cytoplasm]. Hexadecanoate transport via proton symport, periplasmatic, no gene assigned.
- hexanesulfonate [extracellular] <-> hexanesulfonate [periplasm]. hexanesulfonate diffusion extracellular to periplasm, no gene assigned.
- ATP [cytoplasm] + H2O [cytoplasm] + hexanesulfonate [periplasm] -> ADP [cytoplasm] + H+ [cytoplasm] + hexanesulfonate [cytoplasm] + phosphate [cytoplasm]. hexanesulfonate transport via ABC system, periplasmatic, no gene assigned.
- ATP [cytoplasm] + H2O [cytoplasm] + Hg2+ [cytoplasm] -> ADP [cytoplasm] + H+ [cytoplasm] + Hg2+ [periplasm] + phosphate [cytoplasm]. Mercury (Hg+2) ABC transporter, periplasmatic, no gene assigned.
- Hg2+ [extracellular] <-> Hg2+ [periplasm]. Hg2+ diffusion extracellular to periplasm, no gene assigned.
- L-histidine [extracellular] <-> L-histidine [periplasm]. L-histidine diffusion extracellular to periplasm, no gene assigned.
- L-histidine [cytoplasm] <-> L-histidine [periplasm]. Transport of L-Histidine by Y+ Transporter, periplasmatic, no gene assigned.
- ATP [cytoplasm] + H2O [cytoplasm] + L-histidine [periplasm] -> ADP [cytoplasm] + H+ [cytoplasm] + L-histidine [cytoplasm] + phosphate [cytoplasm]. L-histidine transport via ABC system, periplasmatic (EC 3.6.3.21), no gene assigned.
- H+ [periplasm] + L-histidine [periplasm] -> H+ [cytoplasm] + L-histidine [cytoplasm]. L histidine transport in via proton symport, periplasmatic, no gene assigned.
- Hypoxanthine [extracellular] <-> Hypoxanthine [periplasm]. Hypoxanthine diffusion extracellular to periplasm, no gene assigned.
- Hypoxanthine [periplasm] <-> Hypoxanthine [cytoplasm]. Hypoxanthine Transport, periplasmatic, no gene assigned.
- H+ [extracellular] <-> H+ [periplasm]. proton diffusion extracellular to periplasm, no gene assigned.
- L-isoleucine [extracellular] <-> L-isoleucine [periplasm]. L-isoleucine diffusion extracellular to periplasm, no gene assigned.
- ATP [cytoplasm] + H2O [cytoplasm] + L-isoleucine [periplasm] -> ADP [cytoplasm] + H+ [cytoplasm] + L-isoleucine [cytoplasm] + phosphate [cytoplasm]. L-isoleucine transport via ABC system, periplasmatic, no gene assigned.
- H+ [periplasm] + L-isoleucine [periplasm] <-> H+ [cytoplasm] + L-isoleucine [cytoplasm]. L-isoleucine reversible transport via proton symport, periplasmatic, no gene assigned.
- L-isoleucine [periplasm] + Sodium [periplasm] -> L-isoleucine [cytoplasm] + Sodium [cytoplasm]. Transport of L-Isoleucine  via Sodium Symport, periplasmatic, no gene assigned.
- Isethionic acid [extracellular] <-> Isethionic acid [periplasm]. Isethionic acid diffusion extracellular to periplasm, no gene assigned.
- ATP [cytoplasm] + H2O [cytoplasm] + Isethionic acid [periplasm] -> ADP [cytoplasm] + H+ [cytoplasm] + Isethionic acid [cytoplasm] + phosphate [cytoplasm]. isethionate transport via ABC system, periplasmatic, no gene assigned.
- Isoniazid [extracellular] <-> Isoniazid [periplasm]. Isoniazid diffusion extracellular to periplasm, no gene assigned.
- Isoniazid [periplasm] <-> Isoniazid [cytoplasm]. Isoniazid permease, periplasmatic, no gene assigned.
- Isobutyrate, 2-Methylpropanoate [extracellular] <-> Isobutyrate, 2-Methylpropanoate [periplasm]. Isobutyrate, 2-Methylpropanoate diffusion extracellular to periplasm, no gene assigned.
- H+ [periplasm] + Isobutyrate, 2-Methylpropanoate [periplasm] <-> H+ [cytoplasm] + Isobutyrate, 2-Methylpropanoate [cytoplasm]. Isobutyrate transport via proton symport, periplasmatic, no gene assigned.
- Isovalerate, 3-Methylbutanoate [extracellular] <-> Isovalerate, 3-Methylbutanoate [periplasm]. Isovalerate, 3-Methylbutanoate diffusion extracellular to periplasm, no gene assigned.
- H+ [periplasm] + Isovalerate, 3-Methylbutanoate [periplasm] <-> H+ [cytoplasm] + Isovalerate, 3-Methylbutanoate [cytoplasm]. Isovalerate transport via proton symport, periplasmatic, no gene assigned.
- D-lactate [extracellular] <-> D-lactate [periplasm]. D-lactate diffusion extracellular to periplasm, no gene assigned.
- H+ [periplasm] + D-lactate [periplasm] <-> H+ [cytoplasm] + D-lactate [cytoplasm]. D-Lactate Transport via Proton Symport, periplasmatic, no gene assigned.
- L-lactate [extracellular] <-> L-lactate [periplasm]. L-lactate diffusion extracellular to periplasm, no gene assigned.
- H+ [periplasm] + L-lactate [periplasm] <-> H+ [cytoplasm] + L-lactate [cytoplasm]. L-Lactate Reversible Transport via Proton Symport, periplasmatic, no gene assigned.
- L-cysteate(1-) [extracellular] <-> L-cysteate(1-) [periplasm]. L-cysteate(1-) diffusion extracellular to periplasm, no gene assigned.
- L-cysteate(1-) [periplasm] + ATP [cytoplasm] + H2O [cytoplasm] -> L-cysteate(1-) [cytoplasm] + ADP [cytoplasm] + H+ [cytoplasm] + phosphate [cytoplasm]. L-cysteate transport via ABC system, periplasmatic, no gene assigned.
- L-leucine [extracellular] <-> L-leucine [periplasm]. L-leucine diffusion extracellular to periplasm, no gene assigned.
- ATP [cytoplasm] + H2O [cytoplasm] + L-leucine [periplasm] -> ADP [cytoplasm] + H+ [cytoplasm] + L-leucine [cytoplasm] + phosphate [cytoplasm]. L-leucine transport via ABC system, periplasmatic, no gene assigned.
- H+ [periplasm] + L-leucine [periplasm] <-> H+ [cytoplasm] + L-leucine [cytoplasm]. L-leucine reversible transport via proton symport, periplasmatic, no gene assigned.
- L-leucine [periplasm] + Sodium [periplasm] -> L-leucine [cytoplasm] + Sodium [cytoplasm]. Transport of L-Leucine via Sodium Symport, periplasmatic, no gene assigned.
- Glycodeoxycholic Acid [extracellular] <-> Glycodeoxycholic Acid [periplasm]. Glycodeoxycholic Acid diffusion extracellular to periplasm, no gene assigned.
- Maltose [extracellular] <-> Maltose [periplasm]. Maltose diffusion extracellular to periplasm, no gene assigned.
- Maltose [periplasm] + Phosphoenolpyruvate [cytoplasm] -> Maltose 6-phosphate [cytoplasm] + Pyruvate [cytoplasm]. maltose transport via PEP:Pyr PTS, periplasmatic, no gene assigned.
- L-malate [extracellular] <-> L-malate [periplasm]. (S)-malate(2-) diffusion extracellular to periplasm, no gene assigned.
- 2 H+ [periplasm] + L-malate [periplasm] -> 2 H+ [cytoplasm] + L-malate [cytoplasm]. Malate transport via proton symport (2 H), periplasmatic, no gene assigned.
- H+ [periplasm] + L-malate [periplasm] <-> H+ [cytoplasm] + L-malate [cytoplasm]. L-malate reversible transport via proton symport, periplasmatic, no gene assigned.
- D-Mannose [extracellular] <-> D-Mannose [periplasm]. D-Mannose diffusion extracellular to periplasm, no gene assigned.
- D-Mannose [periplasm] + Phosphoenolpyruvate [cytoplasm] -> D-Mannose 6-phosphate [cytoplasm] + Pyruvate [cytoplasm]. D-mannose transport via PEP:Pyr PTS, periplasmatic, no gene assigned.
- methanol [extracellular] <-> methanol [periplasm]. methanol diffusion extracellular to periplasm, no gene assigned.
- methanol [periplasm] <-> methanol [cytoplasm]. Methanol Diffusion, periplasmatic, no gene assigned.
- L-methionyl-L-alanine [extracellular] <-> L-methionyl-L-alanine [periplasm]. L-methionyl-L-alanine diffusion extracellular to periplasm, no gene assigned.
- ATP [cytoplasm] + H2O [cytoplasm] + L-methionyl-L-alanine [periplasm] -> ADP [cytoplasm] + H+ [cytoplasm] + L-methionyl-L-alanine [cytoplasm] + phosphate [cytoplasm]. L-methionyl-L-alanine transport via ABC system, periplasmatic, no gene assigned.
- L-methionine-R-sulfoxide [extracellular] <-> L-methionine-R-sulfoxide [periplasm]. L-methionine-R-sulfoxide diffusion extracellular to periplasm, no gene assigned.
- ATP [cytoplasm] + H2O [cytoplasm] + L-methionine-R-sulfoxide [periplasm] -> ADP [cytoplasm] + H+ [cytoplasm] + L-methionine-R-sulfoxide [cytoplasm] + phosphate [cytoplasm]. L-methionine R-oxide transport via ABC system, periplasmatic, no gene assigned.
- L-Methionine Sulfoxide [extracellular] <-> L-Methionine Sulfoxide [periplasm]. L-Methionine Sulfoxide diffusion extracellular to periplasm, no gene assigned.
- ATP [cytoplasm] + H2O [cytoplasm] + L-Methionine Sulfoxide [periplasm] -> ADP [cytoplasm] + H+ [cytoplasm] + L-Methionine Sulfoxide [cytoplasm] + phosphate [cytoplasm]. L-methionine S-oxide transport via ABC system, periplasmatic, no gene assigned.
- D-Methionine [extracellular] <-> D-Methionine [periplasm]. D-Methionine diffusion extracellular to periplasm, no gene assigned.
- ATP [cytoplasm] + H2O [cytoplasm] + D-Methionine [periplasm] -> ADP [cytoplasm] + H+ [cytoplasm] + D-Methionine [cytoplasm] + phosphate [cytoplasm]. D-methionine transport via ABC system, periplasmatic, no gene assigned.
- L-methionine [extracellular] <-> L-methionine [periplasm]. L-methionine diffusion extracellular to periplasm, no gene assigned.
- ATP [cytoplasm] + H2O [cytoplasm] + L-methionine [periplasm] -> ADP [cytoplasm] + H+ [cytoplasm] + L-methionine [cytoplasm] + phosphate [cytoplasm]. L-methionine transport via ABC system, periplasmatic, no gene assigned.
- magnesium [extracellular] <-> magnesium [periplasm]. magnesium diffusion extracellular to periplasm, no gene assigned.
- ATP [cytoplasm] + H2O [cytoplasm] + magnesium [periplasm] -> ADP [cytoplasm] + H+ [cytoplasm] + magnesium [cytoplasm] + phosphate [cytoplasm]. magnesium transport via ABC system, periplasmatic, no gene assigned.
- magnesium [cytoplasm] <-> magnesium [periplasm]. magnesium transport in/out via permease (no H+), periplasmatic, no gene assigned.
- Menaquinone 8 [cytoplasm] <-> Menaquinone 8 [periplasm]. Menaquinone Secretion/ Uptake (Menaquinone 8), periplasmatic, no gene assigned.
- Menaquinone 8 [extracellular] <-> Menaquinone 8 [periplasm]. Menaquinone 8 diffusion extracellular to periplasm, no gene assigned.
- Mn2+ [extracellular] <-> Mn2+ [periplasm]. Mn2+ diffusion extracellular to periplasm, no gene assigned.
- H+ [periplasm] + Mn2+ [periplasm] -> H+ [cytoplasm] + Mn2+ [cytoplasm]. manganese transport in via proton symport, periplasmatic, no gene assigned.
- D-Mannitol [extracellular] <-> D-Mannitol [periplasm]. D-Mannitol diffusion extracellular to periplasm, no gene assigned.
- D-Mannitol [periplasm] + Phosphoenolpyruvate [cytoplasm] -> D-Mannitol 1-phosphate [cytoplasm] + Pyruvate [cytoplasm]. mannitol transport via PEP:Pyr PTS, periplasmatic, no gene assigned.
- 3-(n-Morpholino)Propanesulfonic Acid [extracellular] <-> 3-(n-Morpholino)Propanesulfonic Acid [periplasm]. 3-(n-Morpholino)Propanesulfonic Acid diffusion extracellular to periplasm, no gene assigned.
- ATP [cytoplasm] + H2O [cytoplasm] + 3-(n-Morpholino)Propanesulfonic Acid [periplasm] -> ADP [cytoplasm] + H+ [cytoplasm] + 3-(n-Morpholino)Propanesulfonic Acid [cytoplasm] + phosphate [cytoplasm]. MOPS transport via ABC system, periplasmatic, no gene assigned.
- methanesulfonate [extracellular] <-> methanesulfonate [periplasm]. methanesulfonate diffusion extracellular to periplasm, no gene assigned.
- ATP [cytoplasm] + H2O [cytoplasm] + methanesulfonate [periplasm] -> ADP [cytoplasm] + H+ [cytoplasm] + methanesulfonate [cytoplasm] + phosphate [cytoplasm]. methanesulfonate transport via ABC system (periplasm), periplasmatic, no gene assigned.
- Nitrous oxide [extracellular] <-> Nitrous oxide [periplasm]. Nitrous oxide diffusion extracellular to periplasm, no gene assigned.
- Nitrogen [extracellular] <-> Nitrogen [periplasm]. Nitrogen diffusion extracellular to periplasm, no gene assigned.
- Sodium [extracellular] <-> Sodium [periplasm]. Sodium diffusion extracellular to periplasm, no gene assigned.
- Nicotinate [extracellular] <-> Nicotinate [periplasm]. Nicotinate diffusion extracellular to periplasm, no gene assigned.
- Nicotinate [periplasm] -> Nicotinate [cytoplasm]. Uptake of Nicotinic Acid , periplasmatic, no gene assigned.
- H+ [periplasm] + Sodium [cytoplasm] <-> H+ [cytoplasm] + Sodium [periplasm]. Sodium Proton Antiporter (H:Na Is 1:1), periplasmatic, no gene assigned.
- Nitrosochloramphenicol [extracellular] <-> Nitrosochloramphenicol [periplasm]. Nitrosochloramphenicol diffusion extracellular to periplasm, no gene assigned.
- Nitrosochloramphenicol [periplasm] <-> Nitrosochloramphenicol [cytoplasm]. Nitrosochloramphenicol transport, reversible, hypothetical reaction, periplasmatic, no gene assigned.
- Neoprontosil [extracellular] <-> Neoprontosil [periplasm]. Neoprontosil diffusion extracellular to periplasm, no gene assigned.
- H+ [periplasm] + Neoprontosil [periplasm] <-> H+ [cytoplasm] + Neoprontosil [cytoplasm]. Neoprontosil transport via proton symport, periplasmatic, no gene assigned.
- Ammonium [periplasm] <-> Ammonium [cytoplasm]. Transport of Ammonium ion, periplasmatic, no gene assigned.
- Ammonium [extracellular] <-> Ammonium [periplasm]. Ammonium diffusion extracellular to periplasm, no gene assigned.
- NMN [extracellular] <-> NMN [periplasm]. NMN diffusion extracellular to periplasm, no gene assigned.
- NMN [periplasm] -> NMN [cytoplasm]. NMN permease, periplasmatic, no gene assigned.
- Nitrite [extracellular] <-> Nitrite [periplasm]. Nitrite diffusion extracellular to periplasm, no gene assigned.
- H+ [periplasm] + Nitrite [periplasm] <-> H+ [cytoplasm] + Nitrite [cytoplasm]. nitrite transport in via proton symport, reversible, periplasmatic, no gene assigned.
- Nitrite [cytoplasm] + Nitrate [periplasm] -> Nitrite [periplasm] + Nitrate [cytoplasm]. nitrate transport in via nitrite antiport, periplasmatic, no gene assigned.
- Nitrate [extracellular] <-> Nitrate [periplasm]. Nitrate diffusion extracellular to periplasm, no gene assigned.
- ATP [cytoplasm] + H2O [cytoplasm] + Nitrate [periplasm] -> ADP [cytoplasm] + H+ [cytoplasm] + Nitrate [cytoplasm] + phosphate [cytoplasm]. nitrate transport via ABC system, periplasmatic (EC 3.6.3.26), no gene assigned.
- H+ [periplasm] + Nitrate [periplasm] -> H+ [cytoplasm] + Nitrate [cytoplasm]. nitrate transport in via proton symport, periplasmatic, no gene assigned.
- Nitric oxide [extracellular] <-> Nitric oxide [periplasm]. Nitric oxide diffusion extracellular to periplasm, no gene assigned.
- Nitrazepam, Benzalin, Neozepam [extracellular] <-> Nitrazepam, Benzalin, Neozepam [periplasm]. Nitrazepam, Benzalin, Neozepam diffusion extracellular to periplasm, no gene assigned.
- Nitrazepam, Benzalin, Neozepam [periplasm] <-> Nitrazepam, Benzalin, Neozepam [cytoplasm]. Nitrazepam transport, reversible, hypothetical reaction, periplasmatic, no gene assigned.
- O2 [periplasm] -> O2 [cytoplasm]. O2 transport in via diffusion, periplasmatic, no gene assigned.
- O2 [extracellular] <-> O2 [periplasm]. O2 diffusion extracellular to periplasm, no gene assigned.
- octadecanoate (n-C18:0) [extracellular] <-> octadecanoate (n-C18:0) [periplasm]. octadecanoate (n-C18:0) diffusion extracellular to periplasm, no gene assigned.
- H+ [periplasm] + octadecanoate (n-C18:0) [periplasm] -> H+ [cytoplasm] + octadecanoate (n-C18:0) [cytoplasm]. Octadecanoate transport via proton symport, periplasmatic, no gene assigned.
- Olsalazine [extracellular] <-> Olsalazine [periplasm]. Olsalazine diffusion extracellular to periplasm, no gene assigned.
- H+ [periplasm] + Olsalazine [periplasm] <-> H+ [cytoplasm] + Olsalazine [cytoplasm]. Olsalazine transport via proton symport, periplasmatic, no gene assigned.
- oxalate(2-) [cytoplasm] -> oxalate(2-) [periplasm]. Oxalate secretion by diffusion, periplasmatic, no gene assigned.
- oxalate(2-) [extracellular] <-> oxalate(2-) [periplasm]. oxalate(2-) diffusion extracellular to periplasm, no gene assigned.
- Lead [extracellular] <-> Lead [periplasm]. Lead diffusion extracellular to periplasm, no gene assigned.
- ATP [cytoplasm] + H2O [cytoplasm] + Lead [cytoplasm] -> ADP [cytoplasm] + H+ [cytoplasm] + Lead [periplasm] + phosphate [cytoplasm]. Lead (Pb+2) ABC transporter, periplasmatic, no gene assigned.
- Protoheme [extracellular] <-> Protoheme [periplasm]. Protoheme diffusion extracellular to periplasm, no gene assigned.
- ATP [cytoplasm] + H2O [cytoplasm] + Protoheme [periplasm] -> ADP [cytoplasm] + H+ [cytoplasm] + Protoheme [cytoplasm] + phosphate [cytoplasm]. Heme transport via ABC system, periplasmatic, no gene assigned.
- L-phenylalanine [extracellular] <-> L-phenylalanine [periplasm]. L-phenylalanine diffusion extracellular to periplasm, no gene assigned.
- H+ [periplasm] + L-phenylalanine [periplasm] -> H+ [cytoplasm] + L-phenylalanine [cytoplasm]. L-phenylalanine transport via proton symport, periplasmatic, no gene assigned.
- L-phenylalanine [periplasm] <-> L-phenylalanine [cytoplasm]. Transport of L-Phenylalanine  via Diffusion, periplasmatic, no gene assigned.
- Pimelate [extracellular] <-> Pimelate [periplasm]. Pimelate diffusion extracellular to periplasm, no gene assigned.
- Pimelate [periplasm] <-> Pimelate [cytoplasm]. pimelate transport via diffusion, reversible, periplasmatic, no gene assigned.
- ATP [cytoplasm] + H2O [cytoplasm] + phosphate [periplasm] -> ADP [cytoplasm] + H+ [cytoplasm] + 2 phosphate [cytoplasm]. phosphate transport via ABC system, periplasmatic, no gene assigned.
- H+ [periplasm] + phosphate [periplasm] -> H+ [cytoplasm] + phosphate [cytoplasm]. PIt6b irreversible, periplasmatic, no gene assigned.
- 3 Sodium [periplasm] + phosphate [periplasm] -> 3 Sodium [cytoplasm] + phosphate [cytoplasm]. PIt7ir, periplasmatic, no gene assigned.
- phosphate [extracellular] <-> phosphate [periplasm]. hydrogenphosphate diffusion extracellular to periplasm, no gene assigned.
- (R)-Pantothenate [extracellular] <-> (R)-Pantothenate [periplasm]. (R)-Pantothenate diffusion extracellular to periplasm, no gene assigned.
- Sodium [periplasm] + (R)-Pantothenate [periplasm] -> Sodium [cytoplasm] + (R)-Pantothenate [cytoplasm]. Pantothenate sodium symporter, periplasmatic, no gene assigned.
- H+ [cytoplasm] + Propionate [cytoplasm] <-> H+ [periplasm] + Propionate [periplasm]. Propionate transport via proton symport reversible, periplasmatic, no gene assigned.
- Propionate [extracellular] <-> Propionate [periplasm]. propionate diffusion extracellular to periplasm, no gene assigned.
- H+ [cytoplasm] + Diphosphate [cytoplasm] -> H+ [periplasm] + Diphosphate [periplasm]. Diphosphate export via proton symport, periplasmatic, no gene assigned.
- Diphosphate [extracellular] <-> Diphosphate [periplasm]. Diphosphate diffusion extracellular to periplasm, no gene assigned.
- Prontosil [extracellular] <-> Prontosil [periplasm]. Prontosil diffusion extracellular to periplasm, no gene assigned.
- H+ [periplasm] + Prontosil [periplasm] <-> H+ [cytoplasm] + Prontosil [cytoplasm]. Prontosil transport via proton symport, periplasmatic, no gene assigned.
- L-proline [extracellular] <-> L-proline [periplasm]. L-proline diffusion extracellular to periplasm, no gene assigned.
- L-proline [periplasm] <-> L-proline [cytoplasm]. Transport of Proline via Pat4, periplasmatic, no gene assigned.
- ATP [cytoplasm] + H2O [cytoplasm] + L-proline [periplasm] -> ADP [cytoplasm] + H+ [cytoplasm] + phosphate [cytoplasm] + L-proline [cytoplasm]. L-proline transport via ABC system, periplasmatic, no gene assigned.
- H+ [periplasm] + L-proline [periplasm] -> H+ [cytoplasm] + L-proline [cytoplasm]. L proline transport in via proton symport, periplasmatic, no gene assigned.
- Sodium [periplasm] + L-proline [periplasm] -> Sodium [cytoplasm] + L-proline [cytoplasm]. Na+/Proline-L Symporter, periplasmatic, no gene assigned.
- Putrescine [extracellular] <-> Putrescine [periplasm]. Putrescine diffusion extracellular to periplasm, no gene assigned.
- ATP [cytoplasm] + H2O [cytoplasm] + Putrescine [periplasm] -> ADP [cytoplasm] + H+ [cytoplasm] + phosphate [cytoplasm] + Putrescine [cytoplasm]. Putrescine-ABC transport, periplasmatic (EC 3.6.3.31), no gene assigned.
- H+ [periplasm] + Putrescine [periplasm] <-> H+ [cytoplasm] + Putrescine [cytoplasm]. putrescine transport in via proton symport, periplasmatic, no gene assigned.
- Pyruvate [extracellular] <-> Pyruvate [periplasm]. pyruvate diffusion extracellular to periplasm, no gene assigned.
- R406 [extracellular] <-> R406 [periplasm]. R406 diffusion extracellular to periplasm, no gene assigned.
- R788 (Fostamatinib) [extracellular] <-> R788 (Fostamatinib) [periplasm]. R788 (Fostamatinib) diffusion extracellular to periplasm, no gene assigned.
- D-ribose [extracellular] <-> D-ribose [periplasm]. D-ribose diffusion extracellular to periplasm, no gene assigned.
- ATP [cytoplasm] + H2O [cytoplasm] + D-ribose [periplasm] -> ADP [cytoplasm] + H+ [cytoplasm] + phosphate [cytoplasm] + D-ribose [cytoplasm]. D-ribose transport via ABC system, periplasmatic (EC 3.6.3.17), no gene assigned.
- ATP [cytoplasm] + H2O [cytoplasm] + D-ribose [cytoplasm] -> ADP [cytoplasm] + H+ [cytoplasm] + phosphate [cytoplasm] + D-ribose [periplasm]. D-ribose transport out via ABC system, periplasmatic, no gene assigned.
- Salicin [extracellular] <-> Salicin [periplasm]. Salicin diffusion extracellular to periplasm, no gene assigned.
- Phosphoenolpyruvate [cytoplasm] + Salicin [periplasm] -> Pyruvate [cytoplasm] + Salicin 6-phosphate [cytoplasm]. salicin transport via PEP:Pyr PTS, periplasmatic, no gene assigned.
- Sulfanilamide [extracellular] <-> Sulfanilamide [periplasm]. Sulfanilamide diffusion extracellular to periplasm, no gene assigned.
- H+ [periplasm] + Sulfanilamide [periplasm] <-> H+ [cytoplasm] + Sulfanilamide [cytoplasm]. Sulfanilamide transport via proton symport, periplasmatic, no gene assigned.
- D-glucitol [extracellular] <-> D-glucitol [periplasm]. D-glucitol diffusion extracellular to periplasm, no gene assigned.
- Phosphoenolpyruvate [cytoplasm] + D-glucitol [periplasm] -> Pyruvate [cytoplasm] + D-Sorbitol 6-phosphate [cytoplasm]. D sorbitol transport via PEPPyr PTS, periplasmatic, no gene assigned.
- L-serine [extracellular] <-> L-serine [periplasm]. L-serine diffusion extracellular to periplasm, no gene assigned.
- H+ [periplasm] + L-serine [periplasm] -> H+ [cytoplasm] + L-serine [cytoplasm]. Major Facilitator (Mfs) Tcdb:2.A.18.8.1, periplasmatic, no gene assigned.
- sulfate [extracellular] <-> sulfate [periplasm]. sulfate diffusion extracellular to periplasm, no gene assigned.
- H+ [periplasm] + sulfate [periplasm] <-> H+ [cytoplasm] + sulfate [cytoplasm]. sulfate transport in via proton symport, periplasmatic, no gene assigned.
- ATP [cytoplasm] + H2O [cytoplasm] + sulfate [periplasm] -> ADP [cytoplasm] + H+ [cytoplasm] + phosphate [cytoplasm] + sulfate [cytoplasm]. sulfate transport via ABC system, periplasmatic (EC 3.6.3.25), no gene assigned.
- Spermidine [extracellular] <-> Spermidine [periplasm]. Spermidine diffusion extracellular to periplasm, no gene assigned.
- ATP [cytoplasm] + H2O [cytoplasm] + Spermidine [periplasm] -> ADP [cytoplasm] + H+ [cytoplasm] + phosphate [cytoplasm] + Spermidine [cytoplasm]. spermidine transport via ABC system, periplasmatic (EC 3.6.3.31), no gene assigned.
- Sulfasalazine [extracellular] <-> Sulfasalazine [periplasm]. Sulfasalazine diffusion extracellular to periplasm, no gene assigned.
- H+ [periplasm] + Sulfasalazine [periplasm] <-> H+ [cytoplasm] + Sulfasalazine [cytoplasm]. Sulfasalazine transport via proton symport, periplasmatic, no gene assigned.
- Succinate [extracellular] <-> Succinate [periplasm]. Succinate diffusion extracellular to periplasm, no gene assigned.
- 2 H+ [periplasm] + Succinate [periplasm] -> 2 H+ [cytoplasm] + Succinate [cytoplasm]. succinate transport via proton symport (2 H), periplasmatic, no gene assigned.
- Succinate [cytoplasm] <-> Succinate [periplasm]. Succinate transport via diffusion, periplasmatic, no gene assigned.
- Sucrose [extracellular] <-> Sucrose [periplasm]. Sucrose diffusion extracellular to periplasm, no gene assigned.
- Phosphoenolpyruvate [cytoplasm] + Sucrose [periplasm] -> Pyruvate [cytoplasm] + Sucrose 6-phosphate [cytoplasm]. sucrose transport via PEP:Pyr PTS, periplasmatic, no gene assigned.
- sulfoacetate [extracellular] <-> sulfoacetate [periplasm]. sulfoacetate diffusion extracellular to periplasm, no gene assigned.
- ATP [cytoplasm] + H2O [cytoplasm] + sulfoacetate [periplasm] -> ADP [cytoplasm] + H+ [cytoplasm] + phosphate [cytoplasm] + sulfoacetate [cytoplasm]. sulfoacetate transport via ABC system, periplasmatic, no gene assigned.
- Sulfapyridine [extracellular] <-> Sulfapyridine [periplasm]. Sulfapyridine diffusion extracellular to periplasm, no gene assigned.
- H+ [periplasm] + Sulfapyridine [periplasm] <-> H+ [cytoplasm] + Sulfapyridine [cytoplasm]. Sulfapyridine transport via proton symport, periplasmatic, no gene assigned.
- 1,2,4-Triaminobenzene [extracellular] <-> 1,2,4-Triaminobenzene [periplasm]. 1,2,4-Triaminobenzene diffusion extracellular to periplasm, no gene assigned.
- H+ [periplasm] + 1,2,4-Triaminobenzene [periplasm] <-> H+ [cytoplasm] + 1,2,4-Triaminobenzene [cytoplasm]. 1 2 4-Triaminobenzene transport via proton symport, periplasmatic, no gene assigned.
- Taurine [extracellular] <-> Taurine [periplasm]. Taurine diffusion extracellular to periplasm, no gene assigned.
- ATP [cytoplasm] + H2O [cytoplasm] + Taurine [periplasm] -> ADP [cytoplasm] + H+ [cytoplasm] + phosphate [cytoplasm] + Taurine [cytoplasm]. taurine transport via ABC system, periplasmatic (EC 3.6.3.36), no gene assigned.
- taurocholate [extracellular] <-> taurocholate [periplasm]. Taurocholate diffusion extracellular to periplasm, no gene assigned.
- taurochenodeoxycholate [extracellular] <-> taurochenodeoxycholate [periplasm]. taurochenodeoxycholate diffusion extracellular to periplasm, no gene assigned.
- Taurodeoxycholic acid [extracellular] <-> Taurodeoxycholic acid [periplasm]. Taurodeoxycholic acid diffusion extracellular to periplasm, no gene assigned.
- Thiamin [extracellular] <-> Thiamin [periplasm]. Thiamin diffusion extracellular to periplasm, no gene assigned.
- ATP [cytoplasm] + H2O [cytoplasm] + Thiamin [periplasm] -> ADP [cytoplasm] + H+ [cytoplasm] + phosphate [cytoplasm] + Thiamin [cytoplasm]. thiamine transport via ABC system, periplasmatic, no gene assigned.
- H+ [periplasm] + Toluene [periplasm] <-> H+ [cytoplasm] + Toluene [cytoplasm]. Toluene transport via proton symport, periplasmatic, no gene assigned.
- Trimethylamine N-oxide [extracellular] <-> Trimethylamine N-oxide [periplasm]. Trimethylamine N-oxide diffusion extracellular to periplasm, no gene assigned.
- trimethylamine [extracellular] <-> trimethylamine [periplasm]. trimethylamine diffusion extracellular to periplasm, no gene assigned.
- H+ [periplasm] + trimethylamine [periplasm] <-> H+ [cytoplasm] + trimethylamine [cytoplasm]. Trimethylamine transport via proton symport, reversible, periplasmatic, no gene assigned.
- Trehalose [extracellular] <-> Trehalose [periplasm]. Trehalose diffusion extracellular to periplasm, no gene assigned.
- Phosphoenolpyruvate [cytoplasm] + Trehalose [periplasm] -> Pyruvate [cytoplasm] + alpha,alpha-Trehalose 6-phosphate [cytoplasm]. trehalose transport via PEP:Pyr PTS, periplasmatic (EC 2.7.1.69), no gene assigned.
- L-tryptophan [extracellular] <-> L-tryptophan [periplasm]. L-tryptophan diffusion extracellular to periplasm, no gene assigned.
- H+ [periplasm] + L-tryptophan [periplasm] <-> H+ [cytoplasm] + L-tryptophan [cytoplasm]. L-tryptophan reversible transport via proton symport, periplasmatic, no gene assigned.
- thiosulfate(2-) [extracellular] <-> thiosulfate(2-) [periplasm]. thiosulfate(2-) diffusion extracellular to periplasm, no gene assigned.
- ATP [cytoplasm] + H2O [cytoplasm] + thiosulfate(2-) [periplasm] -> ADP [cytoplasm] + H+ [cytoplasm] + phosphate [cytoplasm] + thiosulfate(2-) [cytoplasm]. thiosulfate transport via ABC system, periplasmatic (EC 3.6.3.25), no gene assigned.
- tetradecanoate (n-C14:0) [extracellular] <-> tetradecanoate (n-C14:0) [periplasm]. tetradecanoate (n-C14:0) diffusion extracellular to periplasm, no gene assigned.
- H+ [periplasm] + tetradecanoate (n-C14:0) [periplasm] -> H+ [cytoplasm] + tetradecanoate (n-C14:0) [cytoplasm]. Tetradecanoate transport via proton symport, periplasmatic, no gene assigned.
- L-tyrosine [extracellular] <-> L-tyrosine [periplasm]. L-tyrosine diffusion extracellular to periplasm, no gene assigned.
- H+ [periplasm] + L-tyrosine [periplasm] <-> H+ [cytoplasm] + L-tyrosine [cytoplasm]. L-tyrosine reversible transport via proton symport, periplasmatic, no gene assigned.
- uracil [extracellular] <-> uracil [periplasm]. uracil diffusion extracellular to periplasm, no gene assigned.
- H+ [periplasm] + uracil [periplasm] -> H+ [cytoplasm] + uracil [cytoplasm]. uracil transport in via proton symport, periplasmatic, no gene assigned.
- Urea [extracellular] <-> Urea [periplasm]. Urea diffusion extracellular to periplasm, no gene assigned.
- Urea [periplasm] <-> Urea [cytoplasm]. Urea Transport via Facilitate Diffusion, periplasmatic, no gene assigned.
- L-valine [extracellular] <-> L-valine [periplasm]. L-valine diffusion extracellular to periplasm, no gene assigned.
- ATP [cytoplasm] + H2O [cytoplasm] + L-valine [periplasm] -> ADP [cytoplasm] + H+ [cytoplasm] + phosphate [cytoplasm] + L-valine [cytoplasm]. L-valine transport via ABC system, periplasmatic, no gene assigned.
- H+ [periplasm] + L-valine [periplasm] <-> H+ [cytoplasm] + L-valine [cytoplasm]. L-valine reversible transport via proton symport, periplasmatic, no gene assigned.
- Sodium [periplasm] + L-valine [periplasm] -> Sodium [cytoplasm] + L-valine [cytoplasm]. L-Valine Transport in via Sodium Symport, periplasmatic, no gene assigned.
- Xanthine [extracellular] <-> Xanthine [periplasm]. Xanthine diffusion extracellular to periplasm, no gene assigned.
- H+ [periplasm] + Xanthine [periplasm] -> H+ [cytoplasm] + Xanthine [cytoplasm]. xanthine transport in via proton symport, periplasmatic, no gene assigned.